Pantothenate and CoA biosynthesis in Mycobacterium tuberculosis K
Subsystem of 1249615.4 (emmamglass/PATHGENN), a genome-scale metabolic model of Mycobacterium tuberculosis K. It holds 11 reactions and 11 genes.
The model file names no subsystems; reactions are grouped by the subsystem or pathway that their identifiers have in BiGG, VMH, KEGG or MetaCyc, so a group may be only a fragment of its pathway.
Gene identifiers with a prefix, such as mtv:RVBD_2573, appear to be sequence matches in KEGG and can belong to other species.

reaction | equation | compartment | EC | gene rule | PMID
CoA:apo-[acyl-carrier-protein] pantetheinephosphotransferase | apo-ACP + CoA ⇌ Adenosine 3-5-bisphosphate + ACP | cytosol | 2.7.8.-, 2.7.8.7 | mtu:Rv2523c | -
(R)-Pantoate:NADP+ 2-oxidoreductase | Pantoate + NADP ⇌ 2-Dehydropantoate + NADPH + H+ | cytosol | 1.1.1.169 | mtv:RVBD_2573 or mnv:MNVI_36400 | -
3-CH3-2-OXOBUTANOATE-OH-CH3-XFER-RXN | H2O + 3-Methyl-2-oxobutanoate + 5-10-Methylenetetrahydrofolate ⇌ Tetrahydrofolate + 2-Dehydropantoate | cytosol | 2.1.2.11 | mtn:ERDMAN_2445 | -
Acetolactate Synthase | 2 Pyruvate + H+ → ALCTT + CO2 | cytosol | 2.2.1.6 | mtu:Rv1820 or mrh:MycrhN_0652 | -
2,3-Dihydroxy-3-methylbutanoate hydro-lyase | 2,3-Dihydroxy-isovalerate → H2O + 3-Methyl-2-oxobutanoate | cytosol | 4.2.1.9 | mtu:Rv0189c | -
ATP:pantothenate 4'-phosphotransferase | Pantetheine + ATP ⇌ Phosphopantetheine + ADP + H+ | cytosol | 2.7.1.33, 2.7.1.34 | mtl:CCDC5180_1000 | -
ATP:pantothenate 4'-phosphotransferase | PAN + ATP ⇌ ADP + H+ + 4-phosphopantothenate | cytosol | 2.7.1.33 | mtl:CCDC5180_1000 | -
(R)-4'-Phosphopantothenate:L-Cysteine Ligase | 4-phosphopantothenate + CTP + L-Cysteine → CMP + PPi + 2 H+ + (R)-4'-Phosphopantothenoyl-L-cysteine | cytosol | 6.3.2.5 | brc:BCCGELA001_00345 or mtu:Rv1391 | -
N-[(R)-4'-Phosphopantothenoyl]-L-cysteine carboxy-lyase | (R)-4'-Phosphopantothenoyl-L-cysteine + H+ → Phosphopantetheine + CO2 | cytosol | 4.1.1.36 | brc:BCCGELA001_00345 or mtu:Rv1391 | -
ATP:pantothenate 4'-phosphotransferase | N-Pantothenoylcysteine + ATP ⇌ ADP + H+ + (R)-4'-Phosphopantothenoyl-L-cysteine | cytosol | 2.7.1.33 | mtl:CCDC5180_1000 | -
Dephospho-Coa Kinase | ATP + Dephospho-CoA → ADP + CoA + H+ | cytosol | 2.7.1.24 | mtu:Rv1631 | -

Genes: mtu:Rv2523c, mtv:RVBD_2573, mnv:MNVI_36400, mtn:ERDMAN_2445, mtu:Rv1820, mrh:MycrhN_0652, brc:BCCGELA001_00345, mtu:Rv1391, mtu:Rv0189c, mtl:CCDC5180_1000, mtu:Rv1631